AGORA2 Clostridium bolteae 90A5: Inositol phosphate metabolism
Organism: Clostridium bolteae 90A5
10 reactions and 6 genes.

reaction | equation | compartment | EC | gene rule | PMID
DKDID2: D-2,3-Dikety 4-deoxy-epi-inisitol dehydratase | D-2,3-Diketo 4-deoxy-epi-inositol + Water => 5-Deoxy glucuronic acid + proton | cytosol | 3.7.1.22 | HMPREF1095_RS11950 | -
5DGCLURI: 5-deoxy-glucuronate isomerase (EC 5.3.1.-) | 5-Deoxy glucuronic acid <=> 2-deoxy-5-keto-D-gluconic acid | cytosol | 5.3.1.30 | HMPREF1095_RS20585 | -
D5KGK: 2-Deoxy-5-Keto-D-gluconate kinase | ATP + 2-deoxy-5-keto-D-gluconic acid => ADP + 6-phosphonato-5-dehydro-2-deoxy-D-gluconate(3-) + proton | cytosol | 2.7.1.92 | HMPREF1095_RS20585 and unknown gene | -
HMR_6566: ATP:1D-Myo-Inositol-1, 3, 4-Trisphosphate 5-Phosphotransferase | ATP + 1D-myo-inositol 1,3,4-trisphosphate(6-) => ADP + proton + 1D-myo-inositol 1,3,4,5-tetrakisphosphate(8-) | cytosol | 2.7.1.159 | HMPREF1095_RS20485 | -
MI134PK: Inositol-1, 3, 4-Trisphosphate 6-Kinase | ATP + 1D-myo-inositol 1,3,4-trisphosphate(6-) => ADP + proton + myo-inositol 1,3,4,6-tetrakisphosphate(8-) | cytosol | 2.7.1.134 | HMPREF1095_RS20485 | -
MI1PP: Myo-Inositol 1-Phosphatase | Water + 1D-myo-inositol 1-phosphate(2-) => myo-inositol + hydrogenphosphate | cytosol | 3.1.3.25 | HMPREF1095_RS06650 | -
INS2D: inositol 2 dehydrogenase | myo-inositol + Nicotinamide adenine dinucleotide => 2-Inosose + proton + Nicotinamide adenine dinucleotide - reduced | cytosol | 1.1.1.18 | HMPREF1095_RS16270 | -
MI3PP: Myo-Inositol 3-Phosphatase | Water + 1D-myo-inositol 3-phosphate(2-) => myo-inositol + hydrogenphosphate | cytosol | 3.1.3.25 | HMPREF1095_RS06650 | -
MI4PP: Myo-Inositol 4-Phosphatase | Water + 1D-myo-inositol 4-phosphate(2-) => myo-inositol + hydrogenphosphate | cytosol | 3.1.3.25 | HMPREF1095_RS06650 | -
PMIPPT: ATP:1-phosphatidyl-1D-myo-inositol-4-phosphate 5-phosphotransferase | ATP + 1-phosphatidyl-1D-myo-inositol 4-phosphate(3-) <=> ADP + proton + phosphatidylinositol 4,5-bisphosphate | cytosol | - | WP_002568178.1 | -

Genes: HMPREF1095_RS20585, HMPREF1095_RS11950, HMPREF1095_RS20485, HMPREF1095_RS16270, HMPREF1095_RS06650, WP_002568178.1